One subsystem of 1163741.3 (emmamglass/PATHGENN), a genome-scale metabolic model of Helicobacter pylori Shi169: 6 reactions and 5 genes.
The model file names no subsystems; reactions are grouped by the subsystem or pathway that their identifiers have in BiGG, VMH, KEGG or MetaCyc, so a group may be only a fragment of its pathway.
Gene identifiers with a prefix, such as hhq:HPSH169_03085, appear to be sequence matches in KEGG and can belong to other species.

1. 6-Carboxyhexanoyl-Coa:L-Alanine C-Carboxyhexanoyltransferase (Decarboxylating), EC 2.3.1.47
   Pimeloyl-CoA + L-Alanine + H+ <-> 8-Amino-7-oxononanoate + CoA + CO2  (cytosol)
   Genes: hhq:HPSH169_03085

2. 7,8-diaminonanoate transaminase, EC 2.6.1.62
   S-Adenosyl-L-methionine + 8-Amino-7-oxononanoate <-> 7-8-Diaminononanoate + S-Adenosyl-4-methylthio-2-oxobutanoate  (cytosol)
   Genes: hhq:HPSH169_04980

3. 7,8-Diaminononanoate:carbon-dioxide cyclo-ligase, EC 6.3.3.3
   ATP + CO2 + 7-8-Diaminononanoate -> Dethiobiotin + ADP + Phosphate + 3 H+  (cytosol)
   Genes: hhp:HPSH112_00140

4. Biotin:CoA ligase (AMP-forming), EC 6.2.1.11, 6.3.4.10, 6.3.4.11
   BIOT + ATP -> Biotinyl-5-AMP + PPi  (cytosol)
   Genes: hhq:HPSH169_05635

5. Biotinyl-5'-AMP:apo-[carboxylase] ligase (AMP-forming), EC 6.3.4.10, 6.3.4.11, 6.3.4.15
   Apo-[carboxylase] + Biotinyl-5-AMP <-> AMP + 2 H+ + Holo-[carboxylase]  (cytosol)
   Genes: hhq:HPSH169_05635

6. S-Adenosyl-L-Methionine:Malonyl-Coa O-Methyltransferase, EC 2.1.1.197
   S-Adenosyl-L-methionine + Malonyl-CoA <-> Malonyl-CoA methyl ester + S-Adenosyl-homocysteine  (cytosol)
   Genes: hhq:HPSH169_06240

Genes: hhq:HPSH169_03085, hhq:HPSH169_04980, hhq:HPSH169_05635, hhq:HPSH169_06240, hhp:HPSH112_00140

Subsystem: Biotin metabolism